A KEGG organism pathway
Organism: Asticcacaulis sp. DW145 (Prokaryotes > Bacteria > Alphaproteobacteria > Asticcacaulis)
The steps and any description are KEGG's general ones. This genome's genes are matched to them by orthology.
Only part of this genome's gene assignments is listed here.

## Interactions and regulation (reference wiring, genes placed by orthology)
  ATDW_04700 [aspartyl protease family protein] activates ATDW_03340 [podJ].
  ATDW_03340 [podJ] binds ATDW_17880 [pleC].
  ATDW_17880 [pleC] activates ATDW_31440 [pleD] by phosphorylation.
  ATDW_17880 [pleC] inhibits ATDW_31450 [divK] by dephosphorylation.
  ATDW_17880 [pleC] binds ATDW_04360 [divJ].
  ATDW_31450 [divK] inhibits ATDW_12910 [cckA].
  ATDW_12910 [cckA] activates ATDW_04260 [chpT] by phosphorylation.
  ATDW_04260 [chpT] activates ATDW_04160 [ctrA] by phosphorylation.
  ATDW_04260 [chpT] inhibits ATDW_17050 [cpdR] by phosphorylation.
  ATDW_04160 [ctrA] induces expression of ATDW_31450 [divK], hfaA, hfaB, ATDW_15160 [ftsQ], ftsZ, ftsA, ATDW_16320 [ftsW], murG, ATDW_09320 [ccrM], ATDW_02960 [flp], ATDW_31440 [pleD], ATDW_27730 [dgcB] and ATDW_15560 [rcdA].
  ATDW_04160 [ctrA] represses expression of ATDW_03340 [podJ].
  ATDW_04360 [divJ] activates ATDW_31450 [divK] and ATDW_31440 [pleD] by phosphorylation.
  dnaA induces expression of ATDW_19400 [gcrA], ATDW_03340 [podJ] and ATDW_26990 [dnaB].
  ATDW_19400 [gcrA] induces expression of ATDW_04160 [ctrA], ATDW_03340 [podJ] and ATDW_17880 [pleC].
  ATDW_19400 [gcrA] represses expression of ATDW_26990 [dnaB].
  lon inhibits ATDW_09320 [ccrM].
  The complex of ATDW_27080 [clpP] + clpX inhibits ATDW_04160 [ctrA].
  The complex of ATDW_27080 [clpP] + clpX inhibits ATDW_17050 [cpdR].

## Genes
  lon (ATDW_27950): ATP-dependent Lon protease [K01338; EC 3.4.21.53]
  ATDW_27080: ATP-dependent Clp protease, protease subunit [K01358; EC 3.4.21.92]
  dnaA (ATDW_00010): chromosomal replication initiator protein [K02313]
  ATDW_26990: replicative DNA helicase [K02314; EC 5.6.2.3]
  ATDW_31440: two-component system, cell cycle response regulator [K02488; EC 2.7.7.65]
  murG (ATDW_16310): UDP-N-acetylglucosamine--N-acetylmuramyl-(pentapeptide) pyrophosphoryl-undecaprenol N-acetylglucosamine transferase [K02563; EC 2.4.1.227]
  ATDW_02960: pilus assembly protein Flp/PilA [K02651]
  ftsZ (ATDW_15140): cell division protein FtsZ [K03531]
  clpX (ATDW_27100): ATP-dependent Clp protease ATP-binding subunit ClpX [K03544]
  ATDW_16320: peptidoglycan glycosyltransferase [K03588; EC 2.4.99.28]
  ATDW_15160: cell division protein FtsQ [K03589]
  ftsA (ATDW_15150): cell division protein FtsA [K03590]
  ATDW_04700: aspartyl protease family protein [K06985]
  ATDW_17880: two-component system, cell cycle sensor histidine kinase PleC [K07716; EC 2.7.13.3]
  ATDW_04360: two-component system, cell cycle sensor histidine kinase DivJ [K11357; EC 2.7.13.3]
  ATDW_31450: two-component system, cell cycle response regulator DivK [K11443]
  ATDW_28470: regulator of sigma E protease [K11749; EC 3.4.24.-]
  ATDW_09320: modification methylase [K13581; EC 2.1.1.72]
  ATDW_03340: localization factor PodJL [K13582]
  ATDW_19400: GcrA cell cycle regulator [K13583]
  ATDW_04160: two-component system, cell cycle response regulator CtrA [K13584]
  hfaA (ATDW_03740): holdfast attachment protein HfaA [K13585]
  hfaA (ATDW_12230): holdfast attachment protein HfaA [K13585]
  hfaB (ATDW_03730): holdfast attachment protein HfaB [K13586]
  hfaB (ATDW_12240): holdfast attachment protein HfaB [K13586]
  hfaB (ATDW_12250): holdfast attachment protein HfaB [K13586]
  ATDW_12910: two-component system, cell cycle sensor histidine kinase and response regulator CckA [K13587; EC 2.7.13.3]
  ATDW_04260: histidine phosphotransferase ChpT [K13588]
  ATDW_17050: two-component system, cell cycle response regulator CpdR [K13589]
  ATDW_27730: diguanylate cyclase [K13590; EC 2.7.7.65]
  ATDW_28860: two-component system, cell cycle response regulator PopA [K13591]
  ATDW_15560: regulator of CtrA degradation [K13592]
  ATDW_32580: cyclic-di-GMP phosphodiesterase, flagellum assembly factor TipF [K13593]

This pathway is Cell cycle - Caulobacter - Asticcacaulis sp. DW145.
KEGG pathway astd04112
Class: Cellular Processes > Cell growth and death
